1280.0 (lanl/friendlyNets): Glycerophospholipid metabolism
Organism: Staphylococcus aureus
6 reactions and 6 genes.
The model file names no subsystems; reactions are grouped by the subsystem or pathway that their identifiers have in BiGG, VMH, KEGG or MetaCyc, so a group may be only a fragment of its pathway.

reaction | equation | compartment | EC | gene rule | PMID
sn-Glycero-3-phosphocholine glycerophosphohydrolase | Glycerophosphocholine + H2O => Choline + H+ + Glycerol-3-phosphate | cytosol | 3.1.4.2, 3.1.4.46 | WP_265473480.1 or WP_000822608.1 or WP_000174282.1 | -
sn-Glycerol-3-phosphate:NADP+ 2-oxidoreductase | NADP + Glycerol-3-phosphate <=> NADPH + H+ + Glycerone-phosphate | cytosol | 1.1.1.94 | WP_000161738.1 | -
sn-Glycerol-3-phosphate:NAD+ 2-oxidoreductase | NAD + Glycerol-3-phosphate <=> NADH + H+ + Glycerone-phosphate | cytosol | 1.1.1.8, 1.1.1.94 | WP_000161738.1 | -
sn-Glycerol-3-phosphate:(acceptor) 2-oxidoreductase | FAD + H+ + Glycerol-3-phosphate <=> Glycerone-phosphate + FADH2 | cytosol | 1.1.5.3, 1.1.99.5 | WP_001218596.1 | -
CTP:sn-glycerol-3-phosphate cytidylyltransferase | CTP + Glycerol-3-phosphate => CDPglycerol + PPi | cytosol | 2.7.7.39 | WP_000832260.1 | -
sn-Glycero-3-phosphoethanolamine glycerophosphohydrolase | H2O + Glycerophosphoethanolamine => Aminoethanol + H+ + Glycerol-3-phosphate | cytosol | 3.1.4.2, 3.1.4.46 | WP_265473480.1 or WP_000822608.1 or WP_000174282.1 | -

Genes: WP_000161738.1, WP_265473480.1, WP_000822608.1, WP_000174282.1, WP_001218596.1, WP_000832260.1